Glycine, serine, alanine, and threonine metabolism in Escherichia coli KTE22
Subsystem of AGORA2 Escherichia coli KTE22, a genome-scale metabolic model of Escherichia coli KTE22, version 2.01. It holds 24 reactions and 48 genes.

- 3,4-Dihydroxypyridine + O-Acetyl-L-serine <-> 3-(3,4-Dihydroxypyridin-1-yl)-L-alanine + Acetate + 2 H+ in the cytosol. O3-Acetyl-L-serine acetate-lyase (adding 3,4-dihydroxypyridin-1-yl), encoded by WP_000066003.1 or WEA_RS09655.
- L-aspartate + ATP -> 4-Phospho-L-aspartate + ADP in the cytosol. aspartate kinase, irreversible, encoded by 1169341.3.4059.peg or 1169341.3.4150.peg or 1169341.3.4698.peg.
- L-Aspartate 4-semialdehyde + NADP+ + phosphate <-> 4-Phospho-L-aspartate + H+ + NADPH in the cytosol. aspartate-semialdehyde dehydrogenase (EC 1.2.1.11), encoded by 1169341.3.3494_2.peg. MetaNetX MNXR832.
- Choline sulfate + H2O -> Choline + H+ + sulfate in the cytosol. Choline sulfate sulfohydrolase (EC 3.1.6.6), encoded by WEA_RS0124965 or WEA_RS27120. MetaNetX MNXR1156.
- Choline + NAD+ -> betaine aldehyde + H+ + NADH in the cytosol. choline dehydrogenase (EC 1.1.1.-, 1.1.1.1), encoded by WEA_RS23180 or (WEA_RS04875 or WEA_RS06460 or WP_000645197.1 or WEA_RS21675 or WP_000061766.1 or WEA_RS23090 or WEA_RS17665 or WP_000737377.1 or WP_001058819.1 or WP_000135343.1 or WEA_RS18800 or WEA_RS02440 or WP_000234743.1). Rhea 33054; KEGG R08557; MetaNetX MNXR96697.
- betaine aldehyde + H2O + NAD+ -> glycine betaine + 2 H+ + NADH in the cytosol. betaine-aldehyde dehydrogenase (EC 1.2.1.8), encoded by WEA_RS23175. Rhea 15308; KEGG R02565; MetaNetX MNXR96237.
- betaine aldehyde + H2O + NADP+ -> glycine betaine + 2 H+ + NADPH in the cytosol. betaine-aldehyde dehydrogenase (EC 1.2.1.8), encoded by WEA_RS23175. Rhea 30070; KEGG R02566; MetaNetX MNXR96238.
- L-homoserine + NAD+ <-> L-Aspartate 4-semialdehyde + H+ + NADH in the cytosol. homoserine dehydrogenase (NADH) (EC 1.1.1.3), encoded by 1169341.3.4059_1.peg or 1169341.3.4698_1.peg. MetaNetX MNXR3044.
- L-homoserine + NADP+ <-> L-Aspartate 4-semialdehyde + H+ + NADPH in the cytosol. homoserine dehydrogenase (NADPH) (EC 1.1.1.3), encoded by 1169341.3.4059.peg or 1169341.3.4698.peg. MetaNetX MNXR3045.
- ATP + L-homoserine -> ADP + H+ + O-phosphonato-L-homoserine(2-) in the cytosol. homoserine kinase (EC 2.7.1.39), encoded by 1169341.3.4699_6.peg. Rhea 13988; KEGG R01771; MetaNetX MNXR100737.
- H2O + O-phosphonato-L-homoserine(2-) -> phosphate + L-threonine in the cytosol. Threonine Synthase (EC 4.2.3.1), encoded by 1169341.3.4700.peg. KEGG R01466; MetaNetX MNXR104846.
- L-threonine -> Acetaldehyde + Glycine in the cytosol. Threonine aldolase, encoded by 1169341.3.608.peg.
- Glycine + H+ + Lipoylprotein -> S-Aminomethyldihydrolipoylprotein + CO2 in the cytosol. glycine-cleavage complex (EC 1.4.4.2), encoded by WEA_RS10270. MetaNetX MNXR55549.
- S-Aminomethyldihydrolipoylprotein + 5,6,7,8-Tetrahydrofolate -> Dihydrolipolprotein + 5,10-Methylenetetrahydrofolate + Ammonium in the cytosol. glycine cleavage complex (EC 2.1.2.10), encoded by (WEA_RS10265 and WEA_RS10260) or (WP_001028626.1 or WEA_RS12425). MetaNetX MNXR82977.
- Dihydrolipolprotein + NAD+ -> H+ + Lipoylprotein + NADH in the cytosol. glycine-cleavage complex (EC 1.8.1.4), encoded by WEA_RS01070 or (WEA_RS10265 and WEA_RS10270) or (unknown gene and WEA_RS10265 and unknown gene). MetaNetX MNXR2572.
- L-serine + 5,6,7,8-Tetrahydrofolate <-> Glycine + H2O + 5,10-Methylenetetrahydrofolate in the cytosol. Glycine Hydroxymethyltransferase, Reversible (EC 2.1.2.1), encoded by 1169341.3.2457.peg. Rhea 15484; KEGG R00945; MetaNetX MNXR100142.
- Acetyl-CoA + Glycine <-> L-2-amino-3-oxobutanoic acid + CoA in the cytosol. glycine C-acetyltransferase (EC 2.3.1.29), encoded by 1169341.3.3032_5.peg or 1169341.3.3696_4.peg. MetaNetX MNXR69171.
- NAD+ + L-threonine -> L-2-amino-3-oxobutanoic acid + H+ + NADH in the cytosol. L-threonine dehydrogenase (EC 1.1.1.103), encoded by 1169341.3.3695.peg. MetaNetX MNXR69968.
- L-threonine -> 2-Oxobutanoate + Ammonium in the cytosol. L-Threonine Deaminase (EC 4.3.1.19), encoded by 1169341.3.3182_2.peg or 1169341.3.3870_3.peg. KEGG R00996; MetaNetX MNXR104714.
- H2O + H+ + O-Carbamoyl-L-serine <-> CO2 + 2 Ammonium + Pyruvate in the cytosol. O-carbamoyl-L-serine ammonia-lyase (decarboxylating; pyruvate-forming), encoded by WP_000626404.1.
- 3-Phospho-D-glycerate + NAD+ <-> 3-phosphonatooxypyruvate(3-) + H+ + NADH in the cytosol. 3-Phospho-D-glycerateNAD+ 2-oxidoreductase (EC 1.1.1.95), encoded by 1169341.3.2783.peg or 1169341.3.3525.peg or 1169341.3.778.peg. MetaNetX MNXR4184.
- 3-phosphonatooxypyruvate(3-) + L-glutamate -> 2-Oxoglutarate + O-Phospho-L-serine in the cytosol. Phosphoserine Transaminase (EC 2.6.1.52), encoded by 1169341.3.669_2.peg. Rhea 14332; KEGG R04173; MetaNetX MNXR103225.
- H2O + O-Phospho-L-serine -> phosphate + L-serine in the cytosol. Phosphoserine Phosphatase (L-Serine) (EC 3.1.3.3), encoded by 1169341.3.4680_4.peg. Rhea 21211; KEGG R00582; MetaNetX MNXR103260.
- D-serine -> Ammonium + Pyruvate in the cytosol. d_Serine deaminase (EC 4.3.1.18), encoded by WP_000426389.1 or WEA_RS12970. MetaNetX MNXR84189.

Genes: WP_000066003.1, WEA_RS09655, 1169341.3.3494_2.peg, 1169341.3.4059.peg, 1169341.3.4150.peg, 1169341.3.4698.peg, WEA_RS23175, WEA_RS23180, WEA_RS04875, WEA_RS06460, WP_000645197.1, WEA_RS21675, WP_000061766.1, WEA_RS23090, WEA_RS17665, WP_000737377.1, WP_001058819.1, WP_000135343.1, WEA_RS18800, WEA_RS02440, WP_000234743.1, WEA_RS0124965, WEA_RS27120, WEA_RS10270, WEA_RS10265, WEA_RS10260, WP_001028626.1, WEA_RS12425, WEA_RS01070, 1169341.3.2457.peg, 1169341.3.3032_5.peg, 1169341.3.3696_4.peg, 1169341.3.4059_1.peg, 1169341.3.4698_1.peg, 1169341.3.4699_6.peg, WP_000626404.1, 1169341.3.2783.peg, 1169341.3.3525.peg, 1169341.3.778.peg, 1169341.3.669_2.peg, 1169341.3.4680_4.peg, WP_000426389.1, WEA_RS12970, 1169341.3.608.peg, 1169341.3.3695.peg, 1169341.3.3182_2.peg, 1169341.3.3870_3.peg, 1169341.3.4700.peg